Path2Models BMID000000140456: Tropane, piperidine and pyridine alkaloid biosynthesis
Organism: Streptococcus pneumoniae (strain JJA)
1 reaction and 2 genes.
The model assigns no subsystems; reactions are grouped by the KEGG pathway of their KEGG reaction, so a group may be only a fragment of its pathway. Arrows are two-way because the pipeline did not curate directions.

- 2-oxoglutarate + L-phenylalanine <-> keto-phenylpyruvate + L-glutamate in the intracellular. L-Phenylalanine:2-oxoglutarate aminotransferase (EC 2.6.1.1, 2.6.1.24, 2.6.1.42, 2.6.1.5, 2.6.1.57, 2.6.1.58, 2.6.1.60, 2.6.1.7, 2.6.1.9), encoded by MetaCyc_GI12_1418_MONOMER or MetaCyc_GI12_58_MONOMER.